One subsystem of AGORA2 Mobiluncus mulieris FB024 16, a genome-scale metabolic model of Mobiluncus mulieris FB024 16, version 2.01: 6 reactions and 5 genes.
Reactions are grouped by the subsystem they have in other AGORA2 strains.

reaction | equation | compartment | EC | gene rule | PMID
Alanine Racemase | L-alanine <-> D-alanine | cytoplasm | 5.1.1.1 | HMPREF9278_RS09590 | -
D-alanine--D-alanine ligase (EC 6.3.2.4) | 2 D-alanine + ATP -> ADP + D-Alanyl-D-alanine + proton + hydrogenphosphate | cytoplasm | 6.3.2.4 | - | -
Argininosuccinate Synthase | L-aspartate + ATP + L-citrulline -> AMP + N(omega)-(L-Arginino)succinate + proton + Diphosphate | cytoplasm | 6.3.4.5 | HMPREF9278_RS02595 | -
Argininosuccinate Lyase | N(omega)-(L-Arginino)succinate <-> L-arginine + Fumarate | cytoplasm | 4.3.2.1 | HMPREF9278_RS02590 | -
Aspartate Transaminase | 2-Oxoglutarate + L-aspartate <-> L-glutamate + Oxaloacetate | cytoplasm | 2.6.1.1 | HMPREF9278_RS10375 | -
ala-L[c]:3-oxopropanoate aminotransferase | 2-methyl-3-oxopropanoate + L-alanine <-> (S)-3-aminoisobutyric acid + Pyruvate | cytoplasm | 2.6.1.18 | HMPREF9278_RS02605 | -

Subsystem: Alanine and aspartate metabolism